# Biosynthesis of cofactors - Mycobacterium intracellulare ATCC 13950 (part 2 of 2)
KEGG pathway mia01240
Organism: Mycobacterium intracellulare ATCC 13950 (Prokaryotes > Bacteria > Actinomycetota > Mycobacterium)
Genes are placed on KEGG's reference pathway by orthology. The organism may not use every step.

Menaquinone biosynthesis, chorismate (+ polyprenyl-PP) => menaquinol (module M00116, partly present)
6) 2-Succinylbenzoyl-CoA => 1,4-Dihydroxy-2-naphthoyl-CoA. 2-Succinylbenzoyl-CoA <=> 1,4-Dihydroxy-2-naphthoyl-CoA + H2O (R07263, EC 4.1.3.36). Catalysed by naphthoate synthase: OCU_44580.
7) 1,4-Dihydroxy-2-naphthoyl-CoA => 1,4-Dihydroxy-2-naphthoate. 1,4-Dihydroxy-2-naphthoyl-CoA + H2O <=> 1,4-Dihydroxy-2-naphthoate + CoA (R07262, EC 3.1.2.28). Catalysed by 1,4-dihydroxy-2-naphthoyl-CoA hydrolase: OCU_26850.
8) 1,4-Dihydroxy-2-naphthoate + all-trans-Polyprenyl diphosphate => Demethylmenaquinol. all-trans-Polyprenyl diphosphate + 1,4-Dihydroxy-2-naphthoate <=> Demethylmenaquinol + Diphosphate + CO2 (R10757, EC 2.5.1.74). Catalysed by 1,4-dihydroxy-2-naphthoate polyprenyltransferase: OCU_44740.
9) Demethylmenaquinol => Menaquinol. Demethylmenaquinol + S-Adenosyl-L-methionine <=> Menaquinol + S-Adenosyl-L-homocysteine (R09736, EC 2.1.1.163). Catalysed by demethylmenaquinone methyltransferase / 2-methoxy-6-polyprenyl-1,4-benzoquinol methylase: OCU_44420.

Tetrahydrofolate biosynthesis, mediated by ribA and trpF, GTP => THF (module M00840, partly present)
1) GTP => 2,5-Diamino-6-(5-phospho-D-ribosylamino)pyrimidin-4(3H)-one. Reaction R00425 (OCU_32040), as in step 1 of module M00125.
2) 2,5-Diamino-6-(5-phospho-D-ribosylamino)pyrimidin-4(3H)-one => Dihydroneopterin phosphate. Reaction R11072. No gene is listed for this step.
3) Dihydroneopterin phosphate => 7,8-Dihydroneopterin. Reaction R04621. No gene is listed for this step.
4) 7,8-Dihydroneopterin => 6-(Hydroxymethyl)-7,8-dihydropterin. 7,8-Dihydroneopterin <=> Glycolaldehyde + 6-(Hydroxymethyl)-7,8-dihydropterin (R03504, EC 4.1.2.25). Catalysed by 7,8-dihydroneopterin aldolase/epimerase/oxygenase: OCU_04620.
5) 6-(Hydroxymethyl)-7,8-dihydropterin => 6-Hydroxymethyl-7,8-dihydropterin diphosphate. ATP + 6-(Hydroxymethyl)-7,8-dihydropterin <=> AMP + 6-Hydroxymethyl-7,8-dihydropterin diphosphate (R03503, EC 2.7.6.3). Catalysed by 2-amino-4-hydroxy-6-hydroxymethyldihydropteridine diphosphokinase: OCU_04630.
6) From the product of step 4: 6-(Hydroxymethyl)-7,8-dihydropterin => Dihydropteroate. 6-(Hydroxymethyl)-7,8-dihydropterin + 4-Aminobenzoate <=> Dihydropteroate + H2O (R03066, EC 2.5.1.15). Catalysed by dihydropteroate synthase: OCU_04610, OCU_12570.
7) From the product of step 5: 6-Hydroxymethyl-7,8-dihydropterin diphosphate => Dihydropteroate. 6-Hydroxymethyl-7,8-dihydropterin diphosphate + 4-Aminobenzoate <=> Diphosphate + Dihydropteroate (R03067, EC 2.5.1.15). Catalysed by dihydropteroate synthase: OCU_04610, OCU_12570.
8) Dihydropteroate => Dihydrofolate. ATP + Dihydropteroate + L-Glutamate <=> ADP + Orthophosphate + Dihydrofolate (R02237, EC 6.3.2.12, 6.3.2.17). Catalysed by dihydrofolate synthase / folylpolyglutamate synthase: OCU_18050.
9) Dihydrofolate <=> Tetrahydrofolate. Tetrahydrofolate + NAD+ <=> Dihydrofolate + NADH + H+ (R00936, EC 1.5.1.3). Catalysed by dihydrofolate reductase: OCU_34810. Alternatively: Tetrahydrofolate + NADP+ <=> Dihydrofolate + NADPH + H+ (R00939, EC 1.5.1.3). Catalysed by dihydrofolate reductase: OCU_34810.

De novo pyrimidine biosynthesis, glutamine (+ PRPP) => UMP (module M00051, partly present)
1) L-Glutamine => Carbamoyl phosphate. 2 ATP + L-Glutamine + HCO3- + H2O <=> 2 ADP + Orthophosphate + L-Glutamate + Carbamoyl phosphate (R00575, EC 6.3.5.5). Catalysed by carbamoyl-phosphate synthase large subunit: OCU_32260; carbamoyl-phosphate synthase small subunit: OCU_32270.
2) Carbamoyl phosphate => N-Carbamoyl-L-aspartate. Carbamoyl phosphate + L-Aspartate <=> Orthophosphate + N-Carbamoyl-L-aspartate (R01397, EC 2.1.3.2). Catalysed by aspartate carbamoyltransferase catalytic subunit: OCU_32300.
3) N-Carbamoyl-L-aspartate => (S)-Dihydroorotate. (S)-Dihydroorotate + H2O <=> N-Carbamoyl-L-aspartate (R01993, EC 3.5.2.3). Catalysed by dihydroorotase: OCU_32290.
4) (S)-Dihydroorotate => Orotate. (S)-Dihydroorotate + Quinone <=> Orotate + Hydroquinone (R01868, EC 1.3.5.2). Catalysed by dihydroorotate dehydrogenase: OCU_23440.
5) Orotate + 5-Phospho-alpha-D-ribose 1-diphosphate => Orotidine 5'-phosphate. Orotidine 5'-phosphate + Diphosphate <=> Orotate + 5-Phospho-alpha-D-ribose 1-diphosphate (R01870, EC 2.4.2.10). Catalysed by orotate phosphoribosyltransferase: OCU_46740.
6) Orotidine 5'-phosphate => UMP. Orotidine 5'-phosphate <=> UMP + CO2 (R00965, EC 4.1.1.23). Catalysed by orotidine-5'-phosphate decarboxylase: OCU_32250.

Thiamine biosynthesis, prokaryotes, AIR (+ DXP/glycine) => TMP/TPP (module M00895, partly present)
1) Sulfur-carrier protein => Adenylyl-[sulfur-carrier protein]. Reaction R07459. No gene is listed for this step.
2) Adenylyl-[sulfur-carrier protein] => Thiocarboxy-[sulfur-carrier protein]. Reaction R07461. No gene is listed for this step.
3) New starting compound: Glycine => Iminoglycine. Glycine + Oxygen <=> Iminoglycine + Hydrogen peroxide (R07463, EC 1.4.3.19). Catalysed by glycine oxidase: OCU_46310.
4) 1-Deoxy-D-xylulose 5-phosphate + Iminoglycine + Thiocarboxy-[sulfur-carrier protein] => 2-[(2R,5Z)-2-Carboxy-4-methylthiazol-5(2H)-ylidene]ethyl phosphate. 1-Deoxy-D-xylulose 5-phosphate + Iminoglycine + Thiocarboxy-[sulfur-carrier protein] <=> 2-[(2R,5Z)-2-Carboxy-4-methylthiazol-5(2H)-ylidene]ethyl phosphate + Sulfur-carrier protein + 2 H2O (R10247, EC 2.8.1.10). Catalysed by thiazole synthase: OCU_46290.
5) 2-[(2R,5Z)-2-Carboxy-4-methylthiazol-5(2H)-ylidene]ethyl phosphate => 2-(2-Carboxy-4-methylthiazol-5-yl)ethyl phosphate. Reaction R09977. No gene is listed for this step.
6) New starting compound: Aminoimidazole ribotide => 4-Amino-2-methyl-5-(phosphooxymethyl)pyrimidine. Aminoimidazole ribotide + S-Adenosyl-L-methionine <=> 4-Amino-2-methyl-5-(phosphooxymethyl)pyrimidine + 5'-Deoxyadenosine + L-Methionine + Formate + CO (R03472, EC 4.1.99.17). Catalysed by phosphomethylpyrimidine synthase: OCU_46070.
7) 4-Amino-2-methyl-5-(phosphooxymethyl)pyrimidine => 4-Amino-5-hydroxymethyl-2-methylpyrimidine diphosphate. ATP + 4-Amino-2-methyl-5-(phosphooxymethyl)pyrimidine <=> ADP + 4-Amino-5-hydroxymethyl-2-methylpyrimidine diphosphate (R04509, EC 2.7.4.7). Catalysed by hydroxymethylpyrimidine/phosphomethylpyrimidine kinase: OCU_46080.
8) 4-Amino-5-hydroxymethyl-2-methylpyrimidine diphosphate + 2-(2-Carboxy-4-methylthiazol-5-yl)ethyl phosphate => Thiamin monophosphate. 4-Amino-5-hydroxymethyl-2-methylpyrimidine diphosphate + 2-(2-Carboxy-4-methylthiazol-5-yl)ethyl phosphate <=> Thiamin monophosphate + Diphosphate + CO2 (R10712, EC 2.5.1.3). Catalysed by thiamine-phosphate pyrophosphorylase: OCU_46320.
9) Thiamin monophosphate => Thiamin diphosphate. ATP + Thiamin monophosphate <=> ADP + Thiamin diphosphate (R00617, EC 2.7.4.16). Catalysed by thiamine-monophosphate kinase: OCU_36520.

Molybdenum cofactor biosynthesis, GTP => molybdenum cofactor (module M00880, partly present)
1) GTP => (8S)-3',8-Cyclo-7,8-dihydroguanosine 5'-triphosphate. GTP + S-Adenosyl-L-methionine + Reduced acceptor <=> (8S)-3',8-Cyclo-7,8-dihydroguanosine 5'-triphosphate + 5'-Deoxyadenosine + L-Methionine + Acceptor (R09394, EC 4.1.99.22). Catalysed by GTP 3',8-cyclase: OCU_08730.
2) (8S)-3',8-Cyclo-7,8-dihydroguanosine 5'-triphosphate => Precursor Z. (8S)-3',8-Cyclo-7,8-dihydroguanosine 5'-triphosphate + H2O <=> Precursor Z + Diphosphate (R11372, EC 4.6.1.17). Catalysed by cyclic pyranopterin monophosphate synthase: OCU_08680.
3) Precursor Z => Molybdopterin. Precursor Z + 2 Thiocarboxy-[sulfur-carrier protein] <=> Molybdopterin + 2 Sulfur-carrier protein (R09395, EC 2.8.1.12). Catalysed by molybdopterin synthase catalytic subunit: OCU_08700.
4) Molybdopterin => Adenylated molybdopterin. Reaction R09726. No gene is listed for this step.
5) Adenylated molybdopterin => Molybdoenzyme molybdenum cofactor. Adenylated molybdopterin + Molybdate <=> Molybdoenzyme molybdenum cofactor + AMP + H2O (R09735, EC 2.10.1.1). Catalysed by molybdopterin molybdotransferase: OCU_09770, OCU_45830.

C1-unit interconversion, prokaryotes (module M00140, partly present)
1) Tetrahydrofolate => 5,10-Methylenetetrahydrofolate. 5,10-Methylenetetrahydrofolate + Glycine + H2O <=> Tetrahydrofolate + L-Serine (R00945, EC 2.1.2.1). Catalysed by glycine hydroxymethyltransferase: OCU_11190.
2) 5,10-Methylenetetrahydrofolate <=> 5,10-Methenyltetrahydrofolate. 5,10-Methylenetetrahydrofolate + NADP+ <=> 5,10-Methenyltetrahydrofolate + NADPH (R01220, EC 1.5.1.5). Catalysed by methylenetetrahydrofolate dehydrogenase (NADP+) / methenyltetrahydrofolate cyclohydrolase: OCU_41790.
3) 5,10-Methenyltetrahydrofolate <=> 10-Formyltetrahydrofolate. 5,10-Methenyltetrahydrofolate + H2O <=> 10-Formyltetrahydrofolate + H+ (R01655, EC 3.5.4.9). Catalysed by methylenetetrahydrofolate dehydrogenase (NADP+) / methenyltetrahydrofolate cyclohydrolase: OCU_41790.
4) 10-Formyltetrahydrofolate => Tetrahydrofolate. Reaction R00943. No gene is listed for this step.

Further reactions
  Cobalt-sirohydrochlorin => Cobalt-factor III. Cobalt-sirohydrochlorin + S-Adenosyl-L-methionine <=> Cobalt-factor III + S-Adenosyl-L-homocysteine (R05808, EC 2.1.1.151). Catalysed by precorrin-2 C20-methyltransferase / precorrin-3B C17-methyltransferase: OCU_24130.
  Cobalt-precorrin 4 => Cobalt-precorrin 5A. Cobalt-precorrin 4 + S-Adenosyl-L-methionine <=> Cobalt-precorrin 5A + S-Adenosyl-L-homocysteine (R05810, EC 2.1.1.271). Catalysed by precorrin-4/cobalt-precorrin-4 C11-methyltransferase: OCU_24090.
  Cobalt-precorrin 6 => Cobalt-dihydro-precorrin 6. Cobalt-precorrin 6 + NADH + H+ <=> Cobalt-dihydro-precorrin 6 + NAD+ (R05812, EC 1.3.1.106). Catalysed by precorrin-6A/cobalt-precorrin-6A reductase: OCU_24100.
  Cobalt-dihydro-precorrin 6 => Cobalt-precorrin 7. Cobalt-dihydro-precorrin 6 + S-Adenosyl-L-methionine <=> Cobalt-precorrin 7 + S-Adenosyl-L-homocysteine + CO2 (R07774, EC 2.1.1.196). Catalysed by precorrin-6B C5,15-methyltransferase / cobalt-precorrin-6B C5,C15-methyltransferase: OCU_24080.
  Cobalt-precorrin 7 => Cobalt-precorrin 8. Cobalt-precorrin 7 + S-Adenosyl-L-methionine <=> Cobalt-precorrin 8 + S-Adenosyl-L-homocysteine (R07775, EC 2.1.1.289). Catalysed by precorrin-6B C5,15-methyltransferase / cobalt-precorrin-6B C5,C15-methyltransferase: OCU_24080.
  Cobalt-precorrin 8 <=> Cobyrinate (R05814, EC 5.4.99.60). Catalysed by precorrin-8X/cobalt-precorrin-8 methylmutase: OCU_24140.
  Cobyrinate => Cob(II)yrinate a,c diamide. Cobyrinate + 2 L-Glutamine + 2 ATP + 2 H2O <=> Cob(II)yrinate a,c diamide + 2 L-Glutamate + 2 ADP + 2 Orthophosphate (R05815, EC 6.3.5.11). Catalysed by cobyrinic acid a,c-diamide synthase: OCU_35360.
  3-Ketoglutaryl-[acp] methyl ester => 3-Hydroxyglutaryl-[acp] methyl ester. 3-Ketoglutaryl-[acp] methyl ester + NADPH + H+ <=> 3-Hydroxyglutaryl-[acp] methyl ester + NADP+ (R10116, EC 1.1.1.100). Catalysed by 3-oxoacyl-[acyl-carrier protein] reductase: OCU_05150, OCU_07590, OCU_13220, OCU_13330, OCU_13760, OCU_15360, OCU_16540, OCU_16720, OCU_19000, OCU_19360, OCU_19370, OCU_28500, OCU_40290, OCU_48220, OCU_50740, OCU_50870.
  3-Ketopimeloyl-[acp] methyl ester => 3-Hydroxypimeloyl-[acp] methyl ester. 3-Ketopimeloyl-[acp] methyl ester + NADPH + H+ <=> 3-Hydroxypimeloyl-[acp] methyl ester + NADP+ (R10120, EC 1.1.1.100). Catalysed by 3-oxoacyl-[acyl-carrier protein] reductase: OCU_05150, OCU_07590, OCU_13220, OCU_13330, OCU_13760, OCU_15360, OCU_16540, OCU_16720, OCU_19000, OCU_19360, OCU_19370, OCU_28500, OCU_40290, OCU_48220, OCU_50740, OCU_50870.
  4-Hydroxy-3-polyprenylbenzoate => 2-Polyprenylphenol. 2-Polyprenylphenol + CO2 <=> 4-Hydroxy-3-polyprenylbenzoate (R04985, EC 4.1.1.98). Catalysed by flavin prenyltransferase: OCU_39720.
  2-Methoxy-6-all-trans-polyprenyl-1,4-benzoquinol => 5-Methoxy-2-methyl-3-(all-trans-polyprenyl)benzene-1,4-diol. S-Adenosyl-L-methionine + 2-Methoxy-6-all-trans-polyprenyl-1,4-benzoquinol <=> S-Adenosyl-L-homocysteine + 5-Methoxy-2-methyl-3-(all-trans-polyprenyl)benzene-1,4-diol (R09737, EC 2.1.1.201). Catalysed by demethylmenaquinone methyltransferase / 2-methoxy-6-polyprenyl-1,4-benzoquinol methylase: OCU_44420.
  D-Fructose 6-phosphate => D-Mannose 6-phosphate. D-Mannose 6-phosphate <=> D-Fructose 6-phosphate (R00772, EC 5.3.1.8). Catalysed by mannose-6-phosphate isomerase: OCU_40680.
  D-Mannose 1-phosphate => GDP-mannose. GTP + D-Mannose 1-phosphate <=> Diphosphate + GDP-mannose (R00885, EC 2.7.7.13). Catalysed by mannose-1-phosphate guanylyltransferase: OCU_40780.
  D-Glucose 1-phosphate => UDP-glucose. UTP + D-Glucose 1-phosphate <=> Diphosphate + UDP-glucose (R00289, EC 2.7.7.9). Catalysed by UTP--glucose-1-phosphate uridylyltransferase: OCU_09760.
  UDP-glucose => UDP-glucuronate. UDP-glucose + H2O + 2 NAD+ <=> UDP-glucuronate + 2 NADH + 2 H+ (R00286, EC 1.1.1.22). Catalysed by UDPglucose 6-dehydrogenase: OCU_47050.
  2-Oxo-3-hydroxy-4-phosphobutanoate <=> O-Phospho-4-hydroxy-L-threonine. O-Phospho-4-hydroxy-L-threonine + 2-Oxoglutarate <=> 2-Oxo-3-hydroxy-4-phosphobutanoate + L-Glutamate (R05085, EC 2.6.1.52). Catalysed by phosphoserine aminotransferase: OCU_08880.
  Pyridoxine phosphate => Pyridoxal phosphate. Pyridoxine phosphate + Oxygen <=> Hydrogen peroxide + Pyridoxal phosphate (R00278, EC 1.4.3.5). Catalysed by pyridoxamine 5'-phosphate oxidase: OCU_08930.
  (2S)-2-Phospholactate => (2S)-Lactyl-2-diphospho-5'-guanosine. (2S)-2-Phospholactate + GTP <=> (2S)-Lactyl-2-diphospho-5'-guanosine + Diphosphate (R09397, EC 2.7.7.68). Catalysed by 2-phospho-L-lactate/phosphoenolpyruvate guanylyltransferase: OCU_36560.
  (2S)-Lactyl-2-diphospho-5'-guanosine + 7,8-Didemethyl-8-hydroxy-5-deazariboflavin => Coenzyme F420-0. 7,8-Didemethyl-8-hydroxy-5-deazariboflavin + (2S)-Lactyl-2-diphospho-5'-guanosine <=> Coenzyme F420-0 + GMP (R09398, EC 2.7.8.28). Catalysed by LPPG:FO 2-phospho-L-lactate transferase: OCU_40740.
  3-Aminopropanal => beta-Alanine. 3-Aminopropanal + NAD+ + H2O <=> beta-Alanine + NADH + H+ (R00904, EC 1.2.1.3). Catalysed by aldehyde dehydrogenase (NAD+): OCU_06090, OCU_08010, OCU_08200, OCU_11780, OCU_12460, OCU_13130, OCU_13910, OCU_14740, OCU_17300, OCU_19220, OCU_33900, OCU_48610, OCU_49670, OCU_50240.
  8-Amino-7-(carboxyamino)nonanoate => Dethiobiotin. 8-Amino-7-(carboxyamino)nonanoate + ATP <=> Dethiobiotin + ADP + Orthophosphate (R12934, EC 6.3.3.3). Catalysed by dethiobiotin synthetase: OCU_30380.
  L-Glutamate => gamma-L-Glutamyl-L-cysteine. ATP + L-Glutamate + L-Cysteine <=> ADP + Orthophosphate + gamma-L-Glutamyl-L-cysteine (R00894, EC 6.3.2.2). Catalysed by glutamate---cysteine ligase: OCU_03590.
  D-Ribose 5-phosphate + D-Glyceraldehyde 3-phosphate + L-Glutamine => Pyridoxal phosphate. D-Ribose 5-phosphate + D-Glyceraldehyde 3-phosphate + L-Glutamine <=> Pyridoxal phosphate + L-Glutamate + 3 H2O + Orthophosphate (R10089, EC 4.3.3.6). Catalysed by pyridoxal 5'-phosphate synthase pdxS subunit: OCU_33120; pyridoxal 5'-phosphate synthase pdxT subunit: OCU_33100.
  Chorismate => 4-Amino-4-deoxychorismate. Chorismate + L-Glutamine <=> 4-Amino-4-deoxychorismate + L-Glutamate (R01716, EC 2.6.1.85). Catalysed by para-aminobenzoate synthetase component II: OCU_00150; para-aminobenzoate synthetase component I: OCU_10010.
  4-Amino-4-deoxychorismate => 4-Aminobenzoate. 4-Amino-4-deoxychorismate <=> 4-Aminobenzoate + Pyruvate (R05553, EC 4.1.3.38). Catalysed by 4-amino-4-deoxychorismate lyase: OCU_06630.
  Phylloquinone => Phylloquinol. Phylloquinone + NADH + H+ <=> Phylloquinol + NAD+ (R03816, EC 1.6.5.2). Catalysed by NAD(P)H dehydrogenase (quinone): OCU_36720.
  Heme => Heme O. Heme + H2O + trans,trans-Farnesyl diphosphate <=> Heme O + Diphosphate (R07411, EC 2.5.1.141). Catalysed by heme o synthase: OCU_31690.
  Heme O => Heme A. Heme O + H2O + 2 Acceptor <=> Heme A + 2 Reduced acceptor (R07412, EC 1.17.99.9). Catalysed by heme a synthase: OCU_31670.
  GTP => 7,8-Dihydroneopterin 3'-triphosphate. GTP + H2O <=> 7,8-Dihydroneopterin 3'-triphosphate + Formate (R00424, EC 3.5.4.16). Catalysed by GTP cyclohydrolase IA: OCU_04600.
  4-Methyl-5-(2-phosphooxyethyl)thiazole + 4-Amino-5-hydroxymethyl-2-methylpyrimidine diphosphate => Thiamin monophosphate. 4-Amino-5-hydroxymethyl-2-methylpyrimidine diphosphate + 4-Methyl-5-(2-phosphooxyethyl)thiazole <=> Diphosphate + Thiamin monophosphate (R03223, EC 2.5.1.3). Catalysed by thiamine-phosphate pyrophosphorylase: OCU_46320.
  Menaquinone => Menaquinol. Menaquinone + H+ + NADH <=> Menaquinol + NAD+ (R02964, EC 1.6.5.2). Catalysed by NAD(P)H dehydrogenase (quinone): OCU_36720.
  NAD+ => NADP+. ATP + NAD+ <=> ADP + NADP+ (R00104, EC 2.7.1.23). Catalysed by NAD+ kinase: OCU_29100.
  Dihydrofolate <=> Folate. Dihydrofolate + NAD+ <=> Folate + NADH + H+ (R02235, EC 1.5.1.3). Catalysed by dihydrofolate reductase: OCU_34810.
  Folate => Tetrahydrofolate. Tetrahydrofolate + 2 NAD+ <=> Folate + 2 NADH + 2 H+ (R00937, EC 1.5.1.3). Catalysed by dihydrofolate reductase: OCU_34810.
  Tetrahydrofolate <=> THF-L-glutamate. ATP + Tetrahydrofolate + L-Glutamate <=> ADP + Orthophosphate + THF-L-glutamate (R00942, EC 6.3.2.17). Catalysed by dihydrofolate synthase / folylpolyglutamate synthase: OCU_18050.
  Folate => Tetrahydrofolate. Tetrahydrofolate + 2 NADP+ <=> Folate + 2 NADPH + 2 H+ (R00940, EC 1.5.1.3). Catalysed by dihydrofolate reductase: OCU_34810.
  Dihydrofolate <=> Folate. Dihydrofolate + NADP+ <=> Folate + NADPH + H+ (R02236, EC 1.5.1.3). Catalysed by dihydrofolate reductase: OCU_34810.
  UDP-glucuronate <=> UDP-D-galacturonate (R01385, EC 5.1.3.6). Catalysed by UDP-glucuronate 4-epimerase: OCU_07880, OCU_25820.
  4-Amino-5-hydroxymethyl-2-methylpyrimidine => 4-Amino-2-methyl-5-(phosphooxymethyl)pyrimidine. ATP + 4-Amino-5-hydroxymethyl-2-methylpyrimidine <=> ADP + 4-Amino-2-methyl-5-(phosphooxymethyl)pyrimidine (R03471, EC 2.7.1.49). Catalysed by hydroxymethylpyrimidine/phosphomethylpyrimidine kinase: OCU_46080.
  Enzyme N6-(dihydrolipoyl)lysine <=> Enzyme N6-(lipoyl)lysine. Enzyme N6-(dihydrolipoyl)lysine + NAD+ <=> Enzyme N6-(lipoyl)lysine + NADH + H+ (R07618, EC 1.8.1.4). Catalysed by dihydrolipoyl dehydrogenase: OCU_45540.
  L-Methionine => S-Adenosyl-L-methionine. Orthophosphate + Diphosphate + S-Adenosyl-L-methionine <=> ATP + L-Methionine + H2O (R00177, EC 2.5.1.6). Catalysed by S-adenosylmethionine synthetase: OCU_32190.
  Nicotinamide => Nicotinate. Nicotinamide + H2O <=> Nicotinate + Ammonia (R01268, EC 3.5.1.19). Catalysed by nicotinamidase/pyrazinamidase: OCU_24600.
  Nicotinate => Nicotinate D-ribonucleotide. Nicotinate D-ribonucleotide + Diphosphate + ADP + Orthophosphate <=> Nicotinate + 5-Phospho-alpha-D-ribose 1-diphosphate + ATP + H2O + H+ (R01724, EC 6.3.4.21). Catalysed by nicotinate phosphoribosyltransferase: OCU_16340.
  Cob(I)alamin => Cobamide coenzyme. ATP + Cob(I)alamin <=> Triphosphate + Cobamide coenzyme (R01492, EC 2.5.1.17). Catalysed by cob(I)alamin adenosyltransferase: OCU_16130; cob(I)alamin adenosyltransferase: OCU_35370.
  L-Cysteine => [Enzyme]-S-sulfanylcysteine. [Enzyme]-cysteine + L-Cysteine <=> [Enzyme]-S-sulfanylcysteine + L-Alanine (R07460, EC 2.8.1.7). Catalysed by cysteine desulfurase: OCU_37010.
  Reduced FMN => Dimethylbenzimidazole. Reduced FMN + Oxygen <=> Dimethylbenzimidazole + D-Erythrose 4-phosphate + H2O (R09083, EC 1.13.11.79). Catalysed by 5,6-dimethylbenzimidazole synthase: OCU_47580.
  7,8-Dihydrobiopterin => Tetrahydrobiopterin. Tetrahydrobiopterin + NADP+ <=> 7,8-Dihydrobiopterin + NADPH + H+ (R11765, EC 1.5.1.3). Catalysed by dihydrofolate reductase: OCU_34810.
  THF-polyglutamate <=> THF-polyglutamate. ATP + THF-polyglutamate(n) + L-Glutamate <=> ADP + Orthophosphate + THF-polyglutamate(n+1) (R04241, EC 6.3.2.17). Catalysed by dihydrofolate synthase / folylpolyglutamate synthase: OCU_18050.

Modules complete in this genome
  Adenine ribonucleotide biosynthesis, IMP => ADP,ATP (M00049)
  Pyrimidine ribonucleotide biosynthesis, UMP => UDP/UTP,CDP/CTP (M00052)
  NAD biosynthesis, aspartate => quinolinate => NAD (M00115)
  Pantothenate biosynthesis, valine/L-aspartate => pantothenate (M00119)
  Coenzyme A biosynthesis, pantothenate => CoA (M00120)
  Cobalamin biosynthesis, cobyrinate a,c-diamide => cobalamin (M00122)
  Biotin biosynthesis, pimeloyl-ACP/CoA => biotin (M00123)
  Siroheme biosynthesis, glutamyl-tRNA => siroheme (M00846)
  Lipoic acid biosynthesis, plants and bacteria, octanoyl-ACP => dihydrolipoyl-E2/H (M00881)
  Heme biosynthesis, bacteria, glutamyl-tRNA => coproporphyrin III => heme (M00926)
  Pyridoxal phosphate biosynthesis, R5P + glyceraldehyde-3P + glutamine => pyridoxal-P (M00916)
